Arginine biosynthesis - Neisseria meningitidis MC58 (serogroup B)
KEGG pathway nme00220
Organism: Neisseria meningitidis MC58 (serogroup B) (Prokaryotes > Bacteria > Betaproteobacteria > Neisseria)
The steps and any description are KEGG's general ones. This genome's genes are matched to them by orthology.
Class: Metabolism > Amino acid metabolism

[Ornithine biosynthesis, glutamate => ornithine (module M00028, complete in this genome)]
(1) L-Glutamate => N-Acetyl-L-glutamate. Acetyl-CoA + L-Glutamate <=> CoA + N-Acetyl-L-glutamate (R00259, EC 2.3.1.1). Catalysed by glutamate N-acetyltransferase / amino-acid N-acetyltransferase: argJ (NMB2005); amino-acid N-acetyltransferase: argA (NMB1876).
(2) N-Acetyl-L-glutamate => N-Acetyl-L-glutamate 5-phosphate. ATP + N-Acetyl-L-glutamate <=> ADP + N-Acetyl-L-glutamate 5-phosphate (R02649, EC 2.7.2.8). Catalysed by acetylglutamate kinase: argB (NMB1074).
(3) N-Acetyl-L-glutamate 5-phosphate => N-Acetyl-L-glutamate 5-semialdehyde. N-Acetyl-L-glutamate 5-semialdehyde + Orthophosphate + NADP+ <=> N-Acetyl-L-glutamate 5-phosphate + NADPH + H+ (R03443, EC 1.2.1.38). Catalysed by N-acetyl-gamma-glutamyl-phosphate reductase: argC (NMB1787).
(4) N-Acetyl-L-glutamate 5-semialdehyde => N-Acetylornithine. N-Acetylornithine + 2-Oxoglutarate <=> N-Acetyl-L-glutamate 5-semialdehyde + L-Glutamate (R02283, EC 2.6.1.11). Catalysed by acetylornithine/N-succinyldiaminopimelate aminotransferase: argD (NMB1371).
(5) N-Acetylornithine <=> L-Ornithine. N-Acetylornithine + L-Glutamate <=> L-Ornithine + N-Acetyl-L-glutamate (R02282, EC 2.3.1.35). Catalysed by glutamate N-acetyltransferase / amino-acid N-acetyltransferase: argJ.

[Arginine biosynthesis, ornithine => arginine (module M00844, complete in this genome)]
(1) Carbamoyl phosphate + L-Ornithine => L-Citrulline. Carbamoyl phosphate + L-Ornithine <=> Orthophosphate + L-Citrulline (R01398, EC 2.1.3.3). Catalysed by ornithine carbamoyltransferase: argF (NMB1573).
(2) L-Citrulline + L-Aspartate => N-(L-Arginino)succinate. ATP + L-Citrulline + L-Aspartate <=> AMP + Diphosphate + N-(L-Arginino)succinate (R01954, EC 6.3.4.5). Catalysed by argininosuccinate synthase: argG (NMB2129).
(3) N-(L-Arginino)succinate => L-Arginine + Fumarate. N-(L-Arginino)succinate <=> Fumarate + L-Arginine (R01086, EC 4.3.2.1). Catalysed by argininosuccinate lyase: argH (NMB0637).

[Ornithine-ammonia cycle (module M00978, partly present)]
(1) Ammonia => L-Glutamine. ATP + L-Glutamate + Ammonia <=> ADP + Orthophosphate + L-Glutamine (R00253, EC 6.3.1.2). Catalysed by glutamine synthetase: glnA (NMB0359).
(2) L-Glutamine => Carbamoyl phosphate. 2 ATP + L-Glutamine + HCO3- + H2O <=> 2 ADP + Orthophosphate + L-Glutamate + Carbamoyl phosphate (R00575, EC 6.3.5.5). Catalysed by carbamoyl-phosphate synthase large subunit: carB (NMB1855); carbamoyl-phosphate synthase small subunit: carA (NMB1849).
(3) Carbamoyl phosphate => L-Citrulline. Reaction R01398 (argF), as in step 1 of module M00844.
(4) L-Citrulline => N-(L-Arginino)succinate. Reaction R01954 (argG), as in step 2 of module M00844.
(5) N-(L-Arginino)succinate => L-Arginine. Reaction R01086 (argH), as in step 3 of module M00844.
(6) L-Arginine => CO2 + Ammonia. Reaction R13308. No gene is listed for this step.

[Further reactions]
- L-Glutamate <=> Ammonia. L-Glutamate + NAD+ + H2O <=> 2-Oxoglutarate + Ammonia + NADH + H+ (R00243, EC 1.4.1.2). Catalysed by glutamate dehydrogenase: gluD (NMB1476).
- L-Glutamate <=> Ammonia. L-Glutamate + NADP+ + H2O <=> 2-Oxoglutarate + Ammonia + NADPH + H+ (R00248, EC 1.4.1.4). Catalysed by glutamate dehydrogenase (NADP+): gdhA (NMB1710).
- L-Glutamine => Ammonia. L-Glutamine + H2O <=> L-Glutamate + Ammonia (R00256, EC 6.3.5.5). Catalysed by carbamoyl-phosphate synthase large subunit: carB; carbamoyl-phosphate synthase small subunit: carA.
- 2-Oxoglutarate => L-Glutamate. L-Alanine + 2-Oxoglutarate <=> Pyruvate + L-Glutamate (R00258, EC 2.6.1.2). Catalysed by alanine-synthesizing transaminase: NMB1473.
- 2-Oxoglutarate => L-Glutamate. L-Aspartate + 2-Oxoglutarate <=> Oxaloacetate + L-Glutamate (R00355, EC 2.6.1.1). Catalysed by aspartate aminotransferase: aspC (NMB0540).

[Modules complete in this genome]
- Ornithine biosynthesis, glutamate => ornithine (M00028)
- Arginine biosynthesis, ornithine => arginine (M00844)
